One subsystem of Model Exported from COBRA Toolbox (emilpaulitz/PCM), a genome-scale metabolic model of an organism or community that the file does not name: 34 reactions and 19 genes.

reaction | equation | compartment | EC | gene rule | PMID
D-Fructose-1,6-bisphosphate 1-phosphohydrolase | H2O, water + Fructose 1,6-bisphosphate + 4.18011 prot_G00670 -> Orthophosphate + 2 H+, proton + D-Fructose 6-phosphate | chloroplast | 3.1.3.11 | ATCol_0_3G48060 | -
D-glyceraldehyde-3-phosphate:NADP+ oxidoreductase (phosphorylating) | NADPH + H+, proton + 3-Phospho-D-glyceroyl phosphate + 0.0234215 prot_G00871 -> NADP+ + Orthophosphate + Glyceraldehyde 3-phosphate | chloroplast | 1.2.1.13, 1.2.1.59 | ATCol_0_3G34630 | -
D-glyceraldehyde-3-phosphate aldose-ketose-isomerase | Glyceraldehyde 3-phosphate + 0.00227774 prot_G00497 -> glycerone phosphate | chloroplast | 5.3.1.1 | ATCol_0_2G27000 | -
D-glyceraldehyde-3-phosphate aldose-ketose-isomerase (reversible) | glycerone phosphate + 0.00711163 prot_G00497 -> Glyceraldehyde 3-phosphate | chloroplast | 5.3.1.1 | ATCol_0_2G27000 | -
D-Fructose 6-phosphate:D-glyceraldehyde-3-phosphate glycolaldehyde transferase | D-Fructose 6-phosphate + Glyceraldehyde 3-phosphate + 0.173234 prot_G00478 -> 2 H+, proton + Xylulose 5-phosphate + Erythrose 4-phosphate | chloroplast | 2.2.1.1 | ATCol_0_2G49600 | -
D-glyceraldehyde-3-phosphate:NADP+ oxidoreductase (phosphorylating) | NADPH + H+, proton + 3-Phospho-D-glyceroyl phosphate + 0.0236224 prot_G00109 + 0.0262377 prot_G00227 -> NADP+ + Orthophosphate + Glyceraldehyde 3-phosphate | chloroplast | 1.2.1.13, 1.2.1.59 | ATCol_0_1G21420 and ATCol_0_1G41370 | -
D-Fructose 6-phosphate:D-glyceraldehyde-3-phosphate glycolaldehyde transferase | D-Fructose 6-phosphate + Glyceraldehyde 3-phosphate + 0.173354 prot_G00816 -> 2 H+, proton + Xylulose 5-phosphate + Erythrose 4-phosphate | chloroplast | 2.2.1.1 | ATCol_0_3G54120 | -
D-glyceraldehyde-3-phosphate:NADP+ oxidoreductase (phosphorylating) | NADPH + H+, proton + 3-Phospho-D-glyceroyl phosphate + 0.0236224 prot_G00109 + 0.0234215 prot_G00871 -> NADP+ + Orthophosphate + Glyceraldehyde 3-phosphate | chloroplast | 1.2.1.13, 1.2.1.59 | ATCol_0_1G21420 and ATCol_0_3G34630 | -
D-fructose-1,6-bisphosphate D-glyceraldehyde-3-phosphate-lyase (glycerone-phosphate-forming) (reversible) | 4 H+, proton + glycerone phosphate + Glyceraldehyde 3-phosphate + 1.22417 prot_G00567 -> Fructose 1,6-bisphosphate | chloroplast | 4.1.2.13 | ATCol_0_2G15630 | -
D-fructose-1,6-bisphosphate D-glyceraldehyde-3-phosphate-lyase (glycerone-phosphate-forming) | Fructose 1,6-bisphosphate + 0.151835 prot_G00567 -> 4 H+, proton + glycerone phosphate + Glyceraldehyde 3-phosphate | chloroplast | 4.1.2.13 | ATCol_0_2G15630 | -
D-glyceraldehyde-3-phosphate:NADP+ oxidoreductase (phosphorylating) | NADPH + H+, proton + 3-Phospho-D-glyceroyl phosphate + 0.0262377 prot_G00227 + 0.0234215 prot_G00871 -> NADP+ + Orthophosphate + Glyceraldehyde 3-phosphate | chloroplast | 1.2.1.13, 1.2.1.59 | ATCol_0_1G41370 and ATCol_0_3G34630 | -
D-fructose-1,6-bisphosphate D-glyceraldehyde-3-phosphate-lyase (glycerone-phosphate-forming) (reversible) | 4 H+, proton + glycerone phosphate + Glyceraldehyde 3-phosphate + 1.24014 prot_G00574 -> Fructose 1,6-bisphosphate | chloroplast | 4.1.2.13 | ATCol_0_2G27150 | -
D-fructose-1,6-bisphosphate D-glyceraldehyde-3-phosphate-lyase (glycerone-phosphate-forming) | Fructose 1,6-bisphosphate + 0.153816 prot_G00574 -> 4 H+, proton + glycerone phosphate + Glyceraldehyde 3-phosphate | chloroplast | 4.1.2.13 | ATCol_0_2G27150 | -
D-Fructose 6-phosphate:D-glyceraldehyde-3-phosphate glycolaldehyde transferase (reversible) | 2 H+, proton + Xylulose 5-phosphate + Erythrose 4-phosphate + 0.173234 prot_G00478 -> D-Fructose 6-phosphate + Glyceraldehyde 3-phosphate | chloroplast | 2.2.1.1 | ATCol_0_2G49600 | -
D-fructose-1,6-bisphosphate D-glyceraldehyde-3-phosphate-lyase (glycerone-phosphate-forming) (reversible) | 4 H+, proton + glycerone phosphate + Glyceraldehyde 3-phosphate + 1.24274 prot_G01026 -> Fructose 1,6-bisphosphate | chloroplast | 4.1.2.13 | ATCol_0_4G49800 | -
D-fructose-1,6-bisphosphate D-glyceraldehyde-3-phosphate-lyase (glycerone-phosphate-forming) | Fructose 1,6-bisphosphate + 0.154139 prot_G01026 -> 4 H+, proton + glycerone phosphate + Glyceraldehyde 3-phosphate | chloroplast | 4.1.2.13 | ATCol_0_4G49800 | -
D-Fructose 6-phosphate:D-glyceraldehyde-3-phosphate glycolaldehyde transferase (reversible) | 2 H+, proton + Xylulose 5-phosphate + Erythrose 4-phosphate + 0.173354 prot_G00816 -> D-Fructose 6-phosphate + Glyceraldehyde 3-phosphate | chloroplast | 2.2.1.1 | ATCol_0_3G54120 | -
sedoheptulose 1,7-bisphosphate D-glyceraldehyde-3-phosphate-lyase (reversible) | glycerone phosphate + Erythrose 4-phosphate + 1.22417 prot_G00567 -> Sedoheptulose 1,7-bisphosphate | chloroplast | 4.1.2.13 | ATCol_0_2G15630 | -
sedoheptulose 1,7-bisphosphate D-glyceraldehyde-3-phosphate-lyase | Sedoheptulose 1,7-bisphosphate + 3264.44 prot_G00567 -> glycerone phosphate + Erythrose 4-phosphate | chloroplast | 4.1.2.13 | ATCol_0_2G15630 | -
sedoheptulose 1,7-bisphosphate D-glyceraldehyde-3-phosphate-lyase (reversible) | glycerone phosphate + Erythrose 4-phosphate + 1.24014 prot_G00574 -> Sedoheptulose 1,7-bisphosphate | chloroplast | 4.1.2.13 | ATCol_0_2G27150 | -
sedoheptulose 1,7-bisphosphate D-glyceraldehyde-3-phosphate-lyase | Sedoheptulose 1,7-bisphosphate + 3307.04 prot_G00574 -> glycerone phosphate + Erythrose 4-phosphate | chloroplast | 4.1.2.13 | ATCol_0_2G27150 | -
sedoheptulose 1,7-bisphosphate D-glyceraldehyde-3-phosphate-lyase (reversible) | glycerone phosphate + Erythrose 4-phosphate + 1.24274 prot_G01026 -> Sedoheptulose 1,7-bisphosphate | chloroplast | 4.1.2.13 | ATCol_0_4G49800 | -
sedoheptulose 1,7-bisphosphate D-glyceraldehyde-3-phosphate-lyase | Sedoheptulose 1,7-bisphosphate + 3313.98 prot_G01026 -> glycerone phosphate + Erythrose 4-phosphate | chloroplast | 4.1.2.13 | ATCol_0_4G49800 | -
Sedoheptulose 1,7-bisphosphate 1-phosphohydrolase | H2O, water + Sedoheptulose 1,7-bisphosphate + 2.33512 prot_G00774 -> Orthophosphate + Sedoheptulose 7-phosphate | chloroplast | 3.1.3.11, 3.1.3.37 | ATCol_0_3G49710 | -
D-Ribulose-5-phosphate 3-epimerase (reversible) | Xylulose 5-phosphate + 0.000975235 prot_G01238 -> Ribulose 5-phosphate | chloroplast | 5.1.3.1 | ATCol_0_5G58530 | -
D-Ribulose-5-phosphate 3-epimerase | Ribulose 5-phosphate + 0.000975235 prot_G01238 -> Xylulose 5-phosphate | chloroplast | 5.1.3.1 | ATCol_0_5G58530 | -
Ru5P kinase | Adenosine 5-triphosphate + Ribulose 5-phosphate + 0.0168559 prot_G00374 -> Adenosine 5-diphosphate + H+, proton + Ribulose 1,5-bisphosphate | chloroplast | 2.7.1.19 | ATCol_0_1G38050 | -
ATP:3-phospho-D-glycerate 1-phosphotransferase (reversible) | Adenosine 5-diphosphate + 3-Phospho-D-glyceroyl phosphate + 0.00435667 prot_G00099 -> Adenosine 5-triphosphate + 3-Phosphoglycerate | chloroplast | 2.7.2.3 | ATCol_0_1G50140 | -
ATP:3-phospho-D-glycerate 1-phosphotransferase | Adenosine 5-triphosphate + 3-Phosphoglycerate + 0.135432 prot_G00099 -> Adenosine 5-diphosphate + 3-Phospho-D-glyceroyl phosphate | chloroplast | 2.7.2.3 | ATCol_0_1G50140 | -
ATP:3-phospho-D-glycerate 1-phosphotransferase (reversible) | Adenosine 5-diphosphate + 3-Phospho-D-glyceroyl phosphate + 0.00436922 prot_G00789 -> Adenosine 5-triphosphate + 3-Phosphoglycerate | chloroplast | 2.7.2.3 | ATCol_0_3G21090 | -
ATP:3-phospho-D-glycerate 1-phosphotransferase | Adenosine 5-triphosphate + 3-Phosphoglycerate + 0.135823 prot_G00789 -> Adenosine 5-diphosphate + 3-Phospho-D-glyceroyl phosphate | chloroplast | 2.7.2.3 | ATCol_0_3G21090 | -
RuBisCO | H2O, water + Ribulose 1,5-bisphosphate + CO2, carbon dioxide + 1.14905 prot_G00120 + 3.58774 prot_O03042 -> 2 H+, proton + 2 3-Phosphoglycerate + rubisco carboxylation/oxygenation constraint | chloroplast | 4.1.1.39 | ATCol_0_1G58520 and AtCg00490 | -
RuBisCO | H2O, water + Ribulose 1,5-bisphosphate + CO2, carbon dioxide + 1.15244 prot_G01371 + 3.58774 prot_O03042 -> 2 H+, proton + 2 3-Phosphoglycerate + rubisco carboxylation/oxygenation constraint | chloroplast | 4.1.1.39 | ATCol_0_5G36960 and AtCg00490 | -
RuBisCO | H2O, water + Ribulose 1,5-bisphosphate + CO2, carbon dioxide + 1.15257 prot_G01222 + 3.58774 prot_O03042 -> 2 H+, proton + 2 3-Phosphoglycerate + rubisco carboxylation/oxygenation constraint | chloroplast | 4.1.1.39 | ATCol_0_5G36970 and AtCg00490 | -

Subsystem: MetaCyc:Calvin-Benson-Bassham cycle